One subsystem of SRR9205993.asm1 (Gibbons-Lab/2021_microbiome_course_data), a genome-scale metabolic model of an organism or community that the file does not name: 3 reactions and 7 genes.
The model file names no subsystems; reactions are grouped by the subsystem or pathway that their identifiers have in BiGG, VMH, KEGG or MetaCyc, so a group may be only a fragment of its pathway.

1. 3 hydroxyacyl CoA dehydratase  3 hydroxybutanoyl CoA, EC 4.2.1.150, 4.2.1.17, 4.2.1.55
   S 3 Hydroxybutyryl CoA ⇌ Crotonoyl-CoA + H2O  (cytosol)
   Genes: k141_27_243

2. 3 hydroxyacyl CoA dehydratase  3 hydroxydodecanoyl CoA, EC 4.2.1.17, 4.2.1.74
   (S)-3-Hydroxydodecanoyl-CoA ⇌ H2O + Trans Dodec 2 enoyl CoA  (cytosol)
   Genes: k141_27_243

3. B-ketoacyl synthetase (n-C14:0), EC 2.3.1.41
   Acetyl-CoA + 17 H+ + 6 Malonyl CoA + 12 Nicotinamide adenine dinucleotide phosphate - reduced → 6 CO2 + 7 Coenzyme A + 5 H2O + 12 Nicotinamide adenine dinucleotide phosphate + Tetradecanoate (n-C14:0)  (cytosol)
   Genes: (k141_25_47 and k141_29_57 and k141_37_218 and k141_37_81 and k141_7_36) or (k141_25_47 and k141_29_57 and k141_37_218 and k141_37_81 and k141_43_187 and k141_7_36)

Subsystem: Lipids